Citric Acid Cycle in an organism or community that the file does not name
Subsystem of iNF517_reducedFVA_splitted (gabrieletaz/MINN), a genome-scale metabolic model of an organism or community that the file does not name. It holds 7 reactions and 1 gene.
The model file names no subsystems; reactions are grouped by the subsystem or pathway that their identifiers have in BiGG, VMH, KEGG or MetaCyc, so a group may be only a fragment of its pathway.

reaction | equation | compartment | EC | gene rule | PMID
CS: Citrate synthase | Acetyl-CoA + H2O + Oxaloacetate -> Citrate + CoA + H+ | cytosol | 2.3.3.16, 2.3.3.1, 2.3.3.3 | LLMG_RS03315 | -
ACONT_fwd: Aconitate hydratase | Citrate -> Isocitrate | cytosol | 4.2.1.3 | - | -
ACONT_rev: Aconitate hydratase | Isocitrate -> Citrate | cytosol | 4.2.1.3 | - | -
ICDHyr_fwd: Isocitrate dehydrogenase (NADP) | Isocitrate + NADP+ -> 2-Oxoglutarate + CO2 + NADPH | cytosol | 1.1.1.42 | - | -
ICDHyr_rev: Isocitrate dehydrogenase (NADP) | 2-Oxoglutarate + CO2 + NADPH -> Isocitrate + NADP+ | cytosol | 1.1.1.42 | - | -
SUCD1_fwd: Succinate dehydrogenase | FAD + Succinate -> FADH2 + Fumarate | cytosol | 1.3.5.1 | - | -
SUCD1_rev: Succinate dehydrogenase | FADH2 + Fumarate -> FAD + Succinate | cytosol | 1.3.5.1 | - | -